One subsystem of SRR9220378.asm1 (Gibbons-Lab/2021_microbiome_course_data), a genome-scale metabolic model of an organism or community that the file does not name: 11 reactions and 4 genes.
The model file names no subsystems; reactions are grouped by the subsystem or pathway that their identifiers have in BiGG, VMH, KEGG or MetaCyc, so a group may be only a fragment of its pathway.

- N-Acetyl-D-mannosamine + H2O + Phosphoenolpyruvate <=> N-Acetylneuraminate + Phosphate in the cytosol. N-Acetylneuraminate pyruvate-lyase (EC 2.5.1.56), no gene assigned.
- 2 Undecaprenyl-diphospho-N-acetylmuramoyl-(N-acetylglucosamine)-L-ala-D-glu-meso-2,6-diaminopimeloyl-D-ala-D-ala [cytosol] => 2 H+ [cytosol] + Two linked disacharide pentapeptide murein units (uncrosslinked, middle of chain) [periplasm] + 2 Undecaprenyl diphosphate [cytosol]. Murein polymerizing transglycosylase, encoded by k141_11_80 or k141_15_138 or k141_15_3 or k141_17_39 or (k141_11_80 and k141_15_3) or (k141_11_80 and k141_17_39).
- Two linked disacharide pentapeptide murein units (uncrosslinked, middle of chain) => D-Alanine + Two disacharide linked murein units, pentapeptide crosslinked tetrapeptide (A2pm->D-ala) (middle of chain) in the periplasm. Murein crosslinking transpeptidase 1A:(A2pm->D-ala) (periplasm), encoded by k141_15_138 or k141_15_3 or k141_17_39.
- H2O + Two disacharide linked murein units, pentapeptide crosslinked tetrapeptide (A2pm->D-ala) (middle of chain) => D-Alanyl-D-alanine + Two disacharide linked murein units, tripeptide crosslinked tetrapeptide (A2pm->D-ala) (middle of chain) in the periplasm. Murein L,D-carboxypeptidase (murein5px4p) (periplasm) (EC 3.4.17.13), no gene assigned.
- Two linked disacharide pentapeptide murein units (uncrosslinked, middle of chain) => D-Alanyl-D-alanine + Two disacharide linked murein units, pentapeptide corsslinked tripeptide (A2pm->A2pm) (middle of chain) in the periplasm. Murein crosslinking transpeptidase 1B:(A2pm->A2pm) (periplasm), encoded by k141_15_138 or k141_15_3 or k141_17_39.
- H2O + Two disacharide linked murein units, pentapeptide corsslinked tripeptide (A2pm->A2pm) (middle of chain) => D-Alanyl-D-alanine + Two disacharide linked murein units, tripeptide crosslinked tripeptide (A2pm->A2pm) (middle of chain) in the periplasm. Murein L,D-carboxypeptidase (murein5px3p) (periplasm) (EC 3.4.17.13), no gene assigned.
- H2O + Two linked disacharide pentapeptide murein units (uncrosslinked, middle of chain) => D-Alanine + Two linked disacharide pentapeptide and tetrapeptide murein units (uncrosslinked, middle of chain) in the periplasm. Murein D,D-carboxypeptidase (murein5p5p) (periplasm) (EC 3.4.16.4), no gene assigned.
- H2O + Two linked disacharide pentapeptide and tetrapeptide murein units (uncrosslinked, middle of chain) => D-Alanine + Two linked disacharide tetrapeptide murein units (uncrosslinked, middle of chain) in the periplasm. Murein D,D-carboxypeptidase (murein5p4p) (periplasm) (EC 3.4.16.4), no gene assigned.
- H2O + Two linked disacharide pentapeptide murein units (uncrosslinked, middle of chain) => D-Alanyl-D-alanine + Two linked disacharide pentapeptide and tripeptide murein units (uncrosslinked, middle of chain) in the periplasm. Murein L,D-carboxypeptidase (murein5p5p) (periplasm) (EC 3.4.17.13), no gene assigned.
- H2O + Two linked disacharide pentapeptide and tripeptide murein units (uncrosslinked, middle of chain) => D-Alanine + Two linked disacharide tetrapeptide and tripeptide murein units (uncrosslinked, middle of chain) in the periplasm. Murein D,D-carboxypeptidase (murein5p3p) (periplasm) (EC 3.4.16.4), no gene assigned.
- H2O + Two linked disacharide tetrapeptide and tripeptide murein units (uncrosslinked, middle of chain) => D-Alanine + Two linked disacharide tripeptide murein units (uncrosslinked, middle of chain) in the periplasm. Murein L,D-carboxypeptidase (murein4p3p) (periplasm) (EC 3.4.17.13), no gene assigned.

Subsystem: Murein Biosynthesis